AGORA2 Streptococcus agalactiae FSL F2 343: Glycolysis/gluconeogenesis
Organism: Streptococcus agalactiae FSL F2 343
34 reactions and 48 genes.

- H2O + Salicin 6-phosphate => 2-(Hydroxymethyl)phenol + D-Glucose 6-phosphate in the cytosol. 6-phospho-beta-glucosidase (EC 3.2.1.86), encoded by WP_000989485.1 or WP_000215675.1 or SAG0042_RS116170 or SAG0042_RS111785. MetaNetX MNXR68225.
- D-Glucose 6-phosphate <=> beta-D-glucose 6-phosphate in the cytosol. alpha-D-Glucose 6-phosphate ketol-isomerase (EC 5.3.1.9), encoded by QOR44_RS02235 or SAG0042_RS115220. MetaNetX MNXR69084.
- beta-D-glucose 6-phosphate <=> D-Fructose 6-phosphate in the cytosol. beta-D-Glucose 6-phosphate ketol-isomerase (EC 5.3.1.9), encoded by QOR44_RS02235 or SAG0042_RS115220. MetaNetX MNXR82946.
- ATP + D-Fructose 6-phosphate => ADP + D-Fructose 1,6-bisphosphate + H+ in the cytosol. Phosphofructokinase (EC 2.7.1.11), encoded by 1154800.3.1866_22.peg. MetaNetX MNXR102507.
- D-Fructose 1,6-bisphosphate <=> Dihydroxyacetone phosphate + Glyceraldehyde 3-phosphate in the cytosol. Fructose-Bisphosphate Aldolase (EC 4.1.2.13), encoded by 1154800.3.1306_5.peg. Rhea 14732; KEGG R01068; MetaNetX MNXR99459.
- Dihydroxyacetone phosphate <=> Glyceraldehyde 3-phosphate in the cytosol. Triose-Phosphate Isomerase (EC 5.3.1.1), encoded by 1154800.3.2014_45.peg. KEGG R01015; MetaNetX MNXR104918.
- Glyceraldehyde 3-phosphate + H2O + NADP+ => 3-Phospho-D-glycerate + 2 H+ + NADPH in the cytosol. glyceraldehyde-3-phosphate dehydrogenase (NADP+) irreversible, encoded by SAG0042_RS111935.
- 3-Phospho-D-glycerate + ATP <=> 3-Phospho-D-glyceroyl phosphate + ADP in the cytosol. Phosphoglycerate Kinase (EC 2.7.2.3), encoded by 1154800.3.710_30.peg. Rhea 14804; KEGG R01512; MetaNetX MNXR102538.
- Glyceraldehyde 3-phosphate + NAD+ + phosphate <=> 3-Phospho-D-glyceroyl phosphate + H+ + NADH in the cytosol. Glyceraldehyde-3-Phosphate Dehydrogenase (EC 1.2.1.12, 1.2.1.59), no gene assigned. Rhea 10303; KEGG R01061; MetaNetX MNXR100040.
- Glyceraldehyde 3-phosphate + NADP+ + phosphate <=> 3-Phospho-D-glyceroyl phosphate + H+ + NADPH in the cytosol. D-Glyceraldehyde-3-phosphate:NADP+ oxidoreductase(phosphorylating) (EC 1.2.1.13, 1.2.1.59), encoded by 1154800.3.1955_12.peg. MetaNetX MNXR50925.
- D-Glycerate 2-phosphate <=> 3-Phospho-D-glycerate in the cytosol. Phosphoglycerate Mutase (EC 5.4.2.1, 5.4.2.11, 5.4.2.12), encoded by 1154800.3.2013_33.peg. Rhea 15904; KEGG R01518; MetaNetX MNXR102547.
- D-Fructose 1,6-bisphosphate + H2O => D-Fructose 6-phosphate + phosphate in the cytosol. Fructose-Bisphosphatase (EC 3.1.3.11), encoded by 1154800.3.766_9.peg. MetaNetX MNXR99465.
- D-Glucose 6-phosphate <=> D-Fructose 6-phosphate in the cytosol. Glucose-6-Phosphate Isomerase (EC 5.3.1.9), encoded by 1154800.3.1272_27.peg. MetaNetX MNXR102535.
- D-Glucose 1-phosphate <=> D-Glucose 6-phosphate in the cytosol. Phosphoglucomutase (EC 5.4.2.2, 5.4.2.5, 5.4.2.8), encoded by WP_000222544.1 or SAG0042_RS112945 or WP_001106854.1. KEGG R08639; MetaNetX MNXR102548.
- H2O + Salicin 6-phosphate => 2-(Hydroxymethyl)phenol + beta-D-glucose 6-phosphate in the cytosol. Salicin 6 phosphate glucohydrolase (EC 3.2.1.86), encoded by (SAG0042_RS111785 or SAG0042_RS116170 or WP_000215675.1 or WP_000989485.1) or (SAG0042_RS116170 or WP_000989485.1 or WP_000215675.1 or SAG0042_RS111785). MetaNetX MNXR54928.
- Arbutin 6-phosphate + H2O => D-Glucose 6-phosphate + Hydroquinone in the cytosol. Arbutin 6-phosphate glucohydrolase (EC 3.2.1.86), encoded by SAG0042_RS111785 or SAG0042_RS116170 or WP_000215675.1 or WP_000989485.1. MetaNetX MNXR80352.
- Arbutin 6-phosphate + H2O => beta-D-glucose 6-phosphate + Hydroquinone in the cytosol. Arbutin 6-phosphate glucohydrolase (EC 3.2.1.86), encoded by (SAG0042_RS111785 or SAG0042_RS116170 or WP_000215675.1 or WP_000989485.1) or (WP_000989485.1 or WP_000215675.1 or SAG0042_RS116170 or SAG0042_RS111785). MetaNetX MNXR79708.
- Ethanol + NAD+ <=> Acetaldehyde + H+ + NADH in the cytosol. alcohol dehydrogenase (ethanol) (EC 1.1.1.1, 1.1.1.71), encoded by (SAG0042_RS116510 or SAG0042_RS116505 or QOR44_RS07990) or (SAG0042_RS116510 or SAG0042_RS116505 or QOR44_RS07990). Rhea 25293; KEGG R00754; MetaNetX MNXR95725.
- Acetaldehyde + H2O + NAD+ => Acetate + 2 H+ + NADH in the cytosol. Aldehyde Dehydrogenase (Acetaldehyde, NAD) (EC 1.2.1.3, 1.2.1.5), encoded by WP_000323650.1. Rhea 25297; KEGG R00710; MetaNetX MNXR95749.
- Acetate + ATP + CoA => Acetyl-CoA + AMP + Diphosphate in the cytosol. Acetyl Coenzyme A Synthetase (EC 6.2.1.1), no gene assigned. Rhea 23179; KEGG R00235; MetaNetX MNXR95413.
- S-Acetyldihydrolipoamide + CoA <=> Acetyl-CoA + dihydrolipoamide in the cytosol. pyruvate dehydrogenase (dihydrolipoamide) reversible (EC 2.3.1.12), encoded by SAG0042_RS112200. MetaNetX MNXR55828.
- dihydrolipoamide + NAD+ => H+ + lipoamide + NADH in the cytosol. pyruvate dehydrogenase (dihydrolipoamide dehydrogenase) (EC 1.8.1.4), encoded by SAG0042_RS112205 or SAG0042_RS114985. MetaNetX MNXR55548.
- D-Glyceraldehyde + H2O + NAD+ => D-glycerate + 2 H+ + NADH in the cytosol. aldehyde dehydrogenase D glyceraldehyde NAD, encoded by WP_000323650.1.
- 6-Phospho-beta-D-glucosyl-(1,4)-D-glucose + H2O => D-Glucose 6-phosphate + D-glucose in the cytosol. 6-phospho-beta-glucosidase (EC 3.2.1.86), encoded by (SAG0042_RS116170 or WP_000215675.1 or WP_000989485.1 or SAG0042_RS111785) or (SAG0042_RS111785 or WP_000989485.1 or WP_000215675.1 or SAG0042_RS116170). MetaNetX MNXR93692.
- beta D-glucose <=> D-glucose in the cytosol. aldose 1-epimerase (glucose), reversible (EC 5.1.3.3), encoded by SAG0042_RS117360 or QOR44_RS02455. MetaNetX MNXR93728.
- ATP + D-glucose => ADP + D-Glucose 6-phosphate + H+ in the cytosol. Hexokinase (D-Glucose:ATP) (EC 2.7.1.1, 2.7.1.2), encoded by SAG0042_RS117510 or QOR44_RS02610. Rhea 17828; KEGG R00299; MetaNetX MNXR100612.
- D-Glycerate 2-phosphate <=> H2O + Phosphoenolpyruvate in the cytosol. Enolase (EC 4.2.1.11), encoded by 1154800.3.1686_3.peg. Rhea 10167; KEGG R00658; MetaNetX MNXR97932.
- ADP + H+ + Phosphoenolpyruvate => ATP + Pyruvate in the cytosol. Pyruvate Kinase (EC 2.7.1.40), encoded by 1154800.3.1865_36.peg. Rhea 18160; KEGG R00200; MetaNetX MNXR103371.
- L-lactate + NAD+ <=> H+ + NADH + Pyruvate in the cytosol. L-Lactate Dehydrogenase (EC 1.1.1.27), encoded by (QOR44_RS04470 or SAG0042_RS112445 or SAG0042_RS115060 or WP_000197049.1) or (WP_000197049.1 or SAG0042_RS112445 or QOR44_RS04470 or SAG0042_RS115060). Rhea 23447; KEGG R00703; MetaNetX MNXR101040.
- ATP + phosphate + Pyruvate => AMP + H+ + Phosphoenolpyruvate + Diphosphate in the cytosol. Pyruvate,phosphate dikinase. (EC 2.7.9.1), encoded by WP_000448257.1 or SAG0042_RS113630. MetaNetX MNXR4389.
- ATP + D-Fructose 1-phosphate => ADP + D-Fructose 1,6-bisphosphate + H+ in the cytosol. fructose-1-phosphate kinase (EC 2.7.1.56), encoded by (SAG0042_RS118550 or SAG0042_RS119470 or WP_000604309.1 or WP_000604238.1) and (WP_000640758.1 or SAG0042_RS120085). MetaNetX MNXR2301.
- ATP + D-Glucose 1-phosphate + H+ => ADP alpha-D-glucoside(2-) + Diphosphate in the cytosol. glucose-1-phosphate adenylyltransferase (EC 2.7.7.27), encoded by SAG0042_RS112080 and (QOR44_RS04090 or SAG0042_RS112075). MetaNetX MNXR33815.
- ATP + beta D-glucose => ADP + beta-D-glucose 6-phosphate + H+ in the cytosol. ATPD-glucose 6-phosphotransferase (EC 2.7.1.1), encoded by QOR44_RS02610 or SAG0042_RS117510. MetaNetX MNXR5673.
- ATP + D-Tagatose 6-phosphate => ADP + H+ + D-Tagatose 1,6-biphosphate in the cytosol. Phosphofructokinase (EC 2.7.1.11), encoded by ((WP_000640758.1 or SAG0042_RS120085) and (SAG0042_RS118550 or SAG0042_RS119470 or WP_000604309.1 or WP_000604238.1)) or SAG0042_RS112360 or SAG0042_RS118300. MetaNetX MNXR4173.